One subsystem of AGORA2 Streptococcus agalactiae FSL S3 128, a genome-scale metabolic model of Streptococcus agalactiae FSL S3 128, version 2.01: 15 reactions and 20 genes.

1. D-Arabinonate hydro-lyase
   D-Arabinonate <-> 2-Dehydro-3-deoxy-D-xylonate + H2O  (cytosol)
   Genes: WP_001270887.1

2. L-arabinitol:NADP oxidoreductase, EC 1.1.1.21
   L-arabinitol + NADP+ <-> L-arabinose + H+ + NADPH  (cytosol)
   Genes: SAG0033_RS0103365

3. L-arabinose isomerase, EC 5.3.1.4
   L-arabinose <-> L-Ribulose  (cytosol)
   Genes: SAG0033_RS0107370 or SAG0033_RS0105995 or WP_001294263.1

4. 2-dehydro-3-deoxygluconokinase, EC 2.7.1.178, 2.7.1.45
   2-Dehydro-3-deoxy-D-gluconate + ATP -> 2-Dehydro-3-deoxy-D-gluconate 6-phosphate + ADP + H+  (cytosol)
   Genes: (SAG0033_RS0110560 or SAG0033_RS0101350) or SAG0033_RS0107945

5. 2-deoxy-D-gluconate 3-dehydrogenase
   2-Dehydro-3-deoxy-D-gluconate + NAD+ <-> 2,5-Diketo-3-deoxy-D-gluconate + H+ + NADH  (cytosol)
   Genes: SAG0033_RS0110570

6. 2-deoxy-D-gluconate 3-dehydrogenase
   2-Deoxy-D-gluconate + NAD+ <-> 3-Dehydro-2-deoxy-D-gluconate + H+ + NADH  (cytosol)
   Genes: SAG0033_RS0110570

7. GDP-L-galactose phosphorylase
   phosphate + GDP-L-galactose <-> D-galactopyranose 1-phosphate + GDP + H+  (cytosol)
   Genes: QOR44_RS06580 [WP_001238954.1]

8. D-Gluconate:NAD+ 5-oxidoreductase
   D-gluconate + NAD+ <-> 5-Dehydro-D-gluconate + H+ + NADH  (cytosol)
   Genes: dhuD [WP_000139173.1]

9. D-Galactono-1,4-lactone hydroxyacylhydrolase
   gamma-D-Galactonolactone + H2O <-> D-Galactonate + H+  (cytosol)
   Genes: WP_000240199.1

10. ATP:D-galacturonate 1-phosphotransferase
   ATP + D-Galacturonate <-> ADP + D-Galacturonate 1-phosphate  (cytosol)
   Genes: udk [WP_001227823.1]

11. L-ribulose-5-phosphate 3-epimerase, EC 5.1.3.22, 5.-.-.-
   L-Ribulose 5-phosphate <-> L-Xylulose 5-phosphate  (cytosol)
   Genes: 1154791.3.41_38.peg

12. L-ribulose-phosphate 4-epimerase, EC 5.1.3.4
   L-Ribulose 5-phosphate <-> D-xylulose 5-phosphate(2-)  (cytosol)
   Genes: SAG0033_RS0100030 or WP_001129977.1

13. Rhamnulose-1-phosphate aldolase (xylulose-1-phosphate), EC 4.1.2.19
   L-Xylulose 1-phosphate -> Dihydroxyacetone phosphate + glycolaldehyde  (cytosol)
   Genes: SAG0033_RS0100085

14. UDP galactose:undecaprenyl-phosphate galactose phosphotransferase
   Undecaprenyl phosphate + UDP-D-galactose(2-) <-> alpha-D-Galactosyl-diphosphoundecaprenol + UMP  (cytosol)
   Genes: SAG0033_RS0103760

15. xylose isomerase, EC 5.3.1.5
   aldehydo-D-xylose <-> D-xylulose  (cytosol)
   Genes: SAG0033_RS0107625 or QOR44_RS02235 [WP_000148892.1]

Genes: WP_001270887.1, SAG0033_RS0103365, SAG0033_RS0107370, SAG0033_RS0105995, WP_001294263.1, SAG0033_RS0110560, SAG0033_RS0101350, SAG0033_RS0107945, SAG0033_RS0110570, QOR44_RS06580, dhuD, WP_000240199.1, udk, 1154791.3.41_38.peg, SAG0033_RS0100030, WP_001129977.1, SAG0033_RS0100085, SAG0033_RS0103760, SAG0033_RS0107625, QOR44_RS02235

Subsystem: Pentose and glucuronate interconversions